Phenylpropanoid biosynthesis in Escherichia coli O104 H4 str 11 02281
Subsystem of AGORA2 Escherichia coli O104 H4 str 11 02281, a genome-scale metabolic model of Escherichia coli O104 H4 str 11 02281, version 2.01. It holds 4 reactions and 2 genes.

reaction | equation | compartment | EC | gene rule | PMID
Coniferyl aldehyde:NADP oxidoreductase | Coniferaldehyde + H2O + NADP+ <-> Ferulate + 2 H+ + NADPH | cytosol | - | WP_000173200.1 or BAE61_RS01175 | -
Coniferyl aldehyde:NAD oxidoreductase | Coniferaldehyde + H2O + NAD+ <-> Ferulate + 2 H+ + NADH | cytosol | - | BAE61_RS01175 or WP_000173200.1 | -
sinapoyl aldehyde:NADP oxidoreductase | H2O + NADP+ + Sinapaldehyde <-> 2 H+ + NADPH + Sinapate | cytosol | - | WP_000173200.1 or BAE61_RS01175 | -
sinapoyl aldehyde:NAD oxidoreductase | H2O + NAD+ + Sinapaldehyde <-> 2 H+ + NADH + Sinapate | cytosol | - | WP_000173200.1 or BAE61_RS01175 | -

Genes: WP_000173200.1, BAE61_RS01175